Path2Models BMID000000141025: Riboflavin metabolism
Organism: Buchnera aphidicola subsp. Cinara cedri (strain Cc)
9 reactions and 7 genes.
The model assigns no subsystems; reactions are grouped by the KEGG pathway of their KEGG reaction, so a group may be only a fragment of its pathway. Arrows are two-way because the pipeline did not curate directions.

1. ATP:riboflavin 5'-phosphotransferase, EC 2.7.1.26
   H(+) + flavin mononucleotide + ADP ⇌ riboflavin + ATP  (intracellular)
   Genes: MetaCyc_BU150_MONOMER

2. 6,7-Dimethyl-8-(1-D-ribityl)lumazine:6,7-dimethyl-8-(1-D-ribityl)lumazine 2,3-butanediyltransferase, EC 2.5.1.9
   H(+) + riboflavin + 5-amino-6-(D-ribitylamino)uracil ⇌ H(+) + 2 6,7-dimethyl-8-(1-D-ribityl)lumazine  (intracellular)
   Genes: MetaCyc_BU112_MONOMER or MetaCyc_BU459_MONOMER

3. 5-amino-6-(D-ribitylamino)uracil butanedionetransferase, EC 2.5.1.78, 2.5.1.9
   H(+) + 6,7-dimethyl-8-(1-D-ribityl)lumazine + 2 H2O + phosphate ⇌ H(+) + 1-deoxy-L-glycero-tetrulose 4-phosphate + 5-amino-6-(D-ribitylamino)uracil  (intracellular)
   Genes: MetaCyc_BU459_MONOMER

4. R07280, EC 3.1.3.-
   5-amino-6-(D-ribitylamino)uracil + phosphate ⇌ 5-amino-6-(5-phospho-D-ribitylamino)uracil + H2O  (intracellular)

5. 5-amino-6-(5-phosphoribitylamino)uracil:NADP+ 1'-oxidoreductase, EC 1.1.1.193
   H(+) + 5-amino-6-(5-phospho-D-ribosylamino)uracil + NADPH ⇌ 5-amino-6-(5-phospho-D-ribitylamino)uracil + NADP(+)  (intracellular)
   Genes: MetaCyc_BU462_MONOMER

6. D-ribulose 5-phosphate formate-lyase (L-3,4-dihydroxybutan-2-one 4-phosphate-forming), EC 4.1.99.12
   H(+) + 1-deoxy-L-glycero-tetrulose 4-phosphate + formate ⇌ D-ribulose 5-phosphate(2-)  (intracellular)
   Genes: MetaCyc_BU059_MONOMER

7. ATP:FMN adenylyltransferase, EC 2.7.7.2
   H(+) + ATP + flavin mononucleotide ⇌ diphosphate(3-) + FAD  (intracellular)
   Genes: MetaCyc_BU150_MONOMER

8. GTP 7,8-8,9-dihydrolase (diphosphate-forming), EC 3.5.4.25
   3 H2O + GTP ⇌ 2 H(+) + diphosphate(3-) + formate + 2,5-diamino-4-hydroxy-6-(5-phosphonatoribosylamino)pyrimidine(3-)  (intracellular)
   Genes: MetaCyc_BU271_MONOMER

9. 2,5-Diamino-6-hydroxy-4-(5-phosphoribosylamino)-pyrimidine 2-aminohydrolase, EC 3.5.4.26
   H(+) + H2O + 2,5-diamino-4-hydroxy-6-(5-phosphonatoribosylamino)pyrimidine(3-) ⇌ NH4(+) + 5-amino-6-(5-phospho-D-ribosylamino)uracil  (intracellular)
   Genes: MetaCyc_BU461_MONOMER